# Carbon metabolism - Mesorhizobium sp. INR15
KEGG pathway meir01200
Organism: Mesorhizobium sp. INR15 (Prokaryotes > Bacteria > Alphaproteobacteria > Hyphomicrobiales)
Genes are placed on KEGG's reference pathway by orthology. The organism may not use every step.
Only part of this genome's gene assignments is listed here.
Class: Pathway map

[Pentose phosphate pathway, oxidative phase, glucose-6P => ribulose-5P (module M00006, partly present)]
Step 1: beta-D-Glucose 6-phosphate => D-Glucono-1,5-lactone 6-phosphate. beta-D-Glucose 6-phosphate + NADP+ <=> D-Glucono-1,5-lactone 6-phosphate + NADPH + H+ (R02736, EC 1.1.1.363, 1.1.1.49). Catalysed by glucose-6-phosphate 1-dehydrogenase: zwf (GA829_05950), zwf (GA829_31565). Alternatively: beta-D-Glucose 6-phosphate + NAD+ <=> D-Glucono-1,5-lactone 6-phosphate + NADH + H+ (R10907, EC 1.1.1.363). Catalysed by glucose-6-phosphate 1-dehydrogenase: zwf.
Step 2: D-Glucono-1,5-lactone 6-phosphate => 6-Phospho-D-gluconate. Reaction R02035.
Step 3: 6-Phospho-D-gluconate => D-Ribulose 5-phosphate. 6-Phospho-D-gluconate + NADP+ <=> D-Ribulose 5-phosphate + CO2 + NADPH + H+ (R01528, EC 1.1.1.44). Catalysed by 6-phosphogluconate dehydrogenase: gnd (GA829_05955), gndA (GA829_09680). Alternatively: 6-Phospho-D-gluconate + NAD+ <=> D-Ribulose 5-phosphate + CO2 + NADH + H+ (R10221, EC 1.1.1.343). Catalysed by 6-phosphogluconate dehydrogenase: gnd, gndA.

[Semi-phosphorylative Entner-Doudoroff pathway, gluconate => glycerate-3P (module M00308, partly present)]
Step 1: D-Gluconic acid => 2-Dehydro-3-deoxy-D-gluconate. Reaction R01538.
Step 2: 2-Dehydro-3-deoxy-D-gluconate => 2-Dehydro-3-deoxy-6-phospho-D-gluconate. Reaction R01541.
Step 3: 2-Dehydro-3-deoxy-6-phospho-D-gluconate <=> D-Glyceraldehyde 3-phosphate + Pyruvate (R05605, EC 4.1.2.14). Catalysed by 2-dehydro-3-deoxyphosphogluconate aldolase / (4S)-4-hydroxy-2-oxoglutarate aldolase: GA829_10785.
Step 4: D-Glyceraldehyde 3-phosphate <=> 3-Phospho-D-glyceroyl phosphate. D-Glyceraldehyde 3-phosphate + Orthophosphate + NAD+ <=> 3-Phospho-D-glyceroyl phosphate + NADH + H+ (R01061, EC 1.2.1.12). Catalysed by glyceraldehyde 3-phosphate dehydrogenase (phosphorylating): gap (GA829_07815).
Step 5: 3-Phospho-D-glyceroyl phosphate <=> 3-Phospho-D-glycerate. ATP + 3-Phospho-D-glycerate <=> ADP + 3-Phospho-D-glyceroyl phosphate (R01512, EC 2.7.2.3). Catalysed by phosphoglycerate kinase: pgk (GA829_07805).

[Further reactions]
- Acetyl-CoA => Malonyl-CoA. ATP + Acetyl-CoA + HCO3- <=> ADP + Orthophosphate + Malonyl-CoA (R00742, EC 6.4.1.2). Catalysed by acetyl-CoA carboxylase, biotin carboxylase subunit: accC (GA829_23605).
- Succinate <=> Fumarate. Quinone + Succinate <=> Hydroquinone + Fumarate (R02164, EC 1.3.5.1). Catalysed by succinate dehydrogenase iron-sulfur subunit: sdhB (GA829_05755).
- Fumarate <=> (S)-Malate. (S)-Malate <=> Fumarate + H2O (R01082, EC 4.2.1.2). Catalysed by fumarate hydratase, class II: fumC (GA829_26200).
- Succinate <=> Succinyl-CoA. ATP + Succinate + CoA <=> ADP + Orthophosphate + Succinyl-CoA (R00405, EC 6.2.1.5). Catalysed by succinyl-CoA synthetase alpha subunit: sucD (GA829_05600); succinyl-CoA synthetase beta subunit: sucC (GA829_05585).
- D-Ribose 5-phosphate <=> D-Ribulose 5-phosphate (R01056, EC 5.3.1.6). Catalysed by ribose 5-phosphate isomerase A: rpiA (GA829_22135).
- Pyruvate => Oxaloacetate. ATP + Pyruvate + HCO3- <=> ADP + Orthophosphate + Oxaloacetate (R00344, EC 6.4.1.1). Catalysed by pyruvate carboxylase: pyc (GA829_06945).
- alpha-D-Glucose => alpha-D-Glucose 6-phosphate. Polyphosphate + alpha-D-Glucose <=> Polyphosphate + alpha-D-Glucose 6-phosphate (R02189, EC 2.7.1.63). Catalysed by polyphosphate glucokinase: GA829_05945.
- Phosphoenolpyruvate => Pyruvate. ATP + Pyruvate <=> ADP + Phosphoenolpyruvate (R00200, EC 2.7.1.40). Catalysed by pyruvate kinase: pyk (GA829_07520).
- Glyoxylate + L-Glutamate => 2-Oxoglutarate + Glycine. Glycine + 2-Oxoglutarate <=> Glyoxylate + L-Glutamate (R00372, EC 2.6.1.44). Catalysed by alanine-glyoxylate transaminase / serine-glyoxylate transaminase / serine-pyruvate transaminase: GA829_06055.
- Glyoxylate => Glycine. L-Alanine + Glyoxylate <=> Pyruvate + Glycine (R00369, EC 2.6.1.44). Catalysed by alanine-glyoxylate transaminase / serine-glyoxylate transaminase / serine-pyruvate transaminase: GA829_06055.
- L-Serine + Glyoxylate <=> Hydroxypyruvate + Glycine (R00588, EC 2.6.1.45). Catalysed by alanine-glyoxylate transaminase / serine-glyoxylate transaminase / serine-pyruvate transaminase: GA829_06055.
- 3-Oxopropanoate => Acetyl-CoA. 3-Oxopropanoate + CoA + NAD+ <=> Acetyl-CoA + CO2 + NADH + H+ (R00705, EC 1.2.1.18, 1.2.1.27). Catalysed by malonate-semialdehyde dehydrogenase (acetylating) / methylmalonate-semialdehyde dehydrogenase: mmsA (GA829_06885).
- 3-Oxopropanoate => Acetyl-CoA. 3-Oxopropanoate + CoA + NADP+ <=> Acetyl-CoA + CO2 + NADPH + H+ (R00706, EC 1.2.1.18). Catalysed by malonate-semialdehyde dehydrogenase (acetylating) / methylmalonate-semialdehyde dehydrogenase: mmsA.
- O-Phospho-L-serine => L-Serine. O-Phospho-L-serine + H2O <=> L-Serine + Orthophosphate (R00582, EC 3.1.3.3). Catalysed by phosphoserine phosphatase: serB (GA829_18005).
- L-Serine => O-Acetyl-L-serine. L-Serine + Acetyl-CoA <=> O-Acetyl-L-serine + CoA (R00586, EC 2.3.1.30). Catalysed by serine O-acetyltransferase: cysE (GA829_23710).
- D-Ribose 5-phosphate <=> 5-Phospho-alpha-D-ribose 1-diphosphate. ATP + D-Ribose 5-phosphate <=> AMP + 5-Phospho-alpha-D-ribose 1-diphosphate (R01049, EC 2.7.6.1). Catalysed by ribose-phosphate pyrophosphokinase: prs (GA829_12020).
- Isocitrate => Glyoxylate. Isocitrate <=> Succinate + Glyoxylate (R00479, EC 4.1.3.1). Catalysed by isocitrate/methylisocitrate lyase: aceA (GA829_31520).
- 2-Oxoglutarate => Succinyl-CoA. 2-Oxoglutarate + CoA + NAD+ <=> Succinyl-CoA + CO2 + NADH + H+ (R08549, EC 1.2.1.105). Catalysed by 2-oxoglutarate dehydrogenase E2 component (dihydrolipoamide succinyltransferase): odhB (GA829_05610).
- D-Gluconic acid => 6-Phospho-D-gluconate. ATP + D-Gluconic acid <=> ADP + 6-Phospho-D-gluconate (R01737, EC 2.7.1.12). Catalysed by gluconokinase: GA829_17070.

[Modules complete in this genome]
- Citrate cycle, second carbon oxidation, 2-oxoglutarate => oxaloacetate (M00011)
- Glyoxylate cycle (M00012)
- PRPP biosynthesis, ribose-5P => PRPP (M00005)
- Pentose phosphate pathway, non-oxidative phase, fructose-6P => ribose-5P (M00007)
